A KEGG organism pathway
Organism: Saccharolobus solfataricus 98/2 (Prokaryotes > Archaea > Thermoproteota > Saccharolobus)
Projected from a reference pathway through KEGG orthologs, so not all of it need apply to this organism.

Genes:
* Ssol_1755: Translocon Sec61/SecY, plug domain protein [K03076]
* Ssol_1950: GTP-binding signal recognition particle SRP54 G-domain protein [K03106; EC 3.6.5.4]
* ffs (Ssol_R0006): SRP RNA; RNA component of signal recognition particle [K01983]
* Ssol_1320: signal recognition particle-docking protein FtsY [K03110]
* Ssol_1142: conserved hypothetical protein [K03105]
* Ssol_0849: twin-arginine translocation protein, TatA/E family subunit [K03116]
* Ssol_1462: twin-arginine translocation protein, TatA/E family subunit [K03116]
* Ssol_1463: conserved hypothetical protein [K03116]
* Ssol_0850: Sec-independent periplasmic protein translocase [K03118]
* Ssol_1464: Sec-independent protein translocase, TatC subunit [K03118]
* Ssol_1897: peptidase S26B, signal peptidase [K13280; EC 3.4.21.89]

The pathway described above: Protein export - Saccharolobus solfataricus 98/2
KEGG pathway sol03060
Class: Genetic Information Processing > Folding, sorting and degradation

The protein export is the active transport of proteins from the cytoplasm to the exterior of the cell, or to the periplasmic compartment in Gram-negative bacteria. The sec dependent pathway is the general protein export system that transports newly synthesized proteins into or across the cell membrane. The translocation channel is formed from a conserved trimeric membrane protein complex, called the Sec61/SecY complex. The twin-arginine translocation (Tat) pathway is another protein transport system that transports folded proteins in bacteria, archaea, and chloroplasts. Many Tat systems comprise three functionally different membrane proteins, TatA, TatB, and TatC, but TatA and TatE seem to have overlapping functions, with TatA having by far the more important role.
